Ubiquinone and other terpenoid-quinone biosynthesis in Anaeromassilibacillus sp. An200
Subsystem of 1965587.0 (lanl/friendlyNets), a genome-scale metabolic model of Anaeromassilibacillus sp. An200. It holds 11 reactions and 4 genes.
The model file names no subsystems; reactions are grouped by the subsystem or pathway that their identifiers have in BiGG, VMH, KEGG or MetaCyc, so a group may be only a fragment of its pathway.

reaction | equation | compartment | EC | gene rule | PMID
rxn00527_c0: L-Tyrosine:2-oxoglutarate aminotransferase | 2-Oxoglutarate + L-Tyrosine <-> L-Glutamate + p-hydroxyphenylpyruvate | cytosol | 2.6.1.1, 2.6.1.5, 2.6.1.57 | WP_087238405.1 or WP_275532253.1 or WP_087239477.1 or WP_087237769.1 | -
rxn00966_c0: chorismate pyruvate-lyase (4-hydroxybenzoate-forming) | Chorismate -> 4-Hydroxybenzoate + Pyruvate | cytosol | 4.1.3.40 | - | -
rxn03893_c0: all-trans-octaprenyl-diphosphate:4-hydroxybenzoate 3-octaprenyltransferase | 4-Hydroxybenzoate + Farnesylfarnesylgeraniol -> 3-Octaprenyl-4-hydroxybenzoate + PPi + H+ | cytosol | 2.5.1.-, 2.5.1.39 | - | -
rxn01258_c0: Chorismate hydroxymutase | Chorismate -> Isochorismate | cytosol | 5.4.4.2, 5.4.99.6 | - | -
rxn11702_c0: 2-succinyl-5-enolpyruvyl-6-hydroxy-3-cyclohexene-1-carboxylate synthase | Isochorismate + 2-Oxoglutarate + H+ -> CO2 + 2-Succinyl-5-enolpyruvyl-6-hydroxy-3-cyclohexene-1-carboxylate | cytosol | 2.2.1.9 | - | -
rxn11703_c0: 2-succinyl-6-hydroxy-2,4-cyclohexadiene-1-carboxylate synthase | 2-Succinyl-5-enolpyruvyl-6-hydroxy-3-cyclohexene-1-carboxylate -> SHCHC + Pyruvate | cytosol | 4.2.99.20 | - | -
rxn02832_c0: (1R,6R)-6-hydroxy-2-succinylcyclohexa-2,4-diene-1-carboxylate hydrolyase (2-succinylbenzoate-forming) | SHCHC -> H2O + Succinylbenzoate | cytosol | 4.2.1.113 | - | -
rxn02831_c0: O-Succinylbenzoate:CoA ligase (AMP-forming) | Succinylbenzoate + ATP + CoA -> PPi + AMP + H+ + Succinylbenzoyl-CoA | cytosol | 6.2.1.26 | - | -
rxn03396_c0: rxn03396 | 2-Octaprenyl-6-methoxyphenol + NADPH + O2 -> H2O + NADP + H+ + 2-Octaprenyl-6-methoxy-1,4-benzoquinone | cytosol | 1.14.13.- | - | -
rxn03397_c0 | 2-Octaprenyl-6-methoxy-1,4-benzoquinone + S-Adenosyl-L-methionine -> 2-Octaprenyl-3-methyl-6-methoxy-1,4-benzoquinone + S-Adenosyl-homocysteine + H+ | cytosol | 2.1.1.201 | - | -
rxn04139_c0: 2-Octaprenyl-3-methyl-6-methoxy-1,4-benzoquinone ,NADPH2:oxygen oxidoreductase | NADPH + O2 + H+ + 2-Octaprenyl-3-methyl-6-methoxy-1,4-benzoquinone -> 2-Octaprenyl-3-methyl-5-hydroxy-6-methoxy-1,4-benzoquinone + H2O + NADP | cytosol | 1.14.13.- | - | -